Lactobacillus agilis strain UMNLA3 (Tjmoutinho/Lactobacillus): Arginine and proline metabolism
Organism: Ligilactobacillus agilis
18 reactions and 15 genes.
The model file names no subsystems; reactions are grouped by the subsystem or pathway that their identifiers have in BiGG, VMH, KEGG or MetaCyc, so a group may be only a fragment of its pathway.

1. gamma-glutamyl-gamma aminobutyric acid dehydrogenase (rxn05127_c), EC 1.2.1.-
   H2O + NADP + gamma-glutamyl-gamma-butyraldehyde -> NADPH + 2 H+ + gamma-Glutamyl-GABA  (cytosol)
   Genes: 1601_._17_._peg_._1825

2. N2-Acetyl-L-ornithine:2-oxoglutarate aminotransferase (rxn01637_c), EC 2.6.1.11
   2-Oxoglutarate + N-Acetylornithine <-> L-Glutamate + 2-Acetamido-5-oxopentanoate  (cytosol)
   Genes: 1601_._17_._peg_._1072

3. ATP:L-glutamate 5-phosphotransferase (rxn00179_c), EC 2.7.2.11
   ATP + L-Glutamate <-> ADP + L-Glutamyl 5-phosphate  (cytosol)
   Genes: 1601_._17_._peg_._1319

4. L-glutamate-5-semialdehyde:NADP+ 5-oxidoreductase (phosphorylating) (rxn02373_c), EC 1.2.1.41
   NADPH + H+ + L-Glutamyl 5-phosphate -> NADP + Phosphate + L-Glutamate5-semialdehyde  (cytosol)
   Genes: 1601_._17_._peg_._1318

5. L-glutamate 5-semialdehyde dehydratase (spontaneous) (rxn02374_c)
   L-Glutamate5-semialdehyde -> H2O + H+ + 1-Pyrroline-5-carboxylate  (cytosol)

6. L-Proline:NADP+ 5-oxidoreductase (rxn00931_c), EC 1.5.1.2
   NADP + L-Proline <-> NADPH + 2 H+ + 1-Pyrroline-5-carboxylate  (cytosol)
   Genes: 1601_._17_._peg_._2187

7. L-Proline:NAD+ 5-oxidoreductase (rxn00929_c), EC 1.5.1.2
   NAD + L-Proline <-> NADH + 2 H+ + 1-Pyrroline-5-carboxylate  (cytosol)
   Genes: 1601_._17_._peg_._2187

8. Acetyl-CoA:L-glutamate N-acetyltransferase (rxn00192_c), EC 2.3.1.1
   Acetyl-CoA + L-Glutamate -> CoA + H+ + N-Acetyl-L-glutamate  (cytosol)
   Genes: 1601_._17_._peg_._1074

9. N2-Acetyl-L-ornithine:L-glutamate N-acetyltransferase (rxn01636_c), EC 2.3.1.35
   L-Glutamate + N-Acetylornithine <-> Ornithine + N-Acetyl-L-glutamate  (cytosol)
   Genes: 1601_._17_._peg_._1074

10. L-ornithine carboxy-lyase (putrescine-forming) (rxn00470_c), EC 4.1.1.17
   Ornithine + H+ -> CO2 + Putrescine  (cytosol)
   Genes: 1601_._17_._peg_._1322 or 1601_._17_._peg_._284

11. L-ornithine ammonia-lyase (cyclizing; L-proline-forming) (rxn00471_c), EC 4.3.1.12
   Ornithine -> NH3 + L-Proline  (cytosol)
   Genes: 1601_._17_._peg_._2162

12. L-Arginine:4-aminobutanoate amidinotransferase (rxn01461_c), EC 2.1.4.1
   L-Arginine + GABA <-> Ornithine + 4-Guanidinobutanoate  (cytosol)
   Genes: 1601_._17_._peg_._1570 or 1601_._17_._peg_._2254

13. Carbamoyl-phosphate:L-ornithine carbamoyltransferase (rxn01019_c), EC 2.1.3.3
   Ornithine + Carbamoylphosphate -> Phosphate + H+ + Citrulline  (cytosol)
   Genes: 1601_._17_._peg_._1071

14. ATP:N-acetyl-L-glutamate 5-phosphotransferase (rxn01917_c), EC 2.7.2.8
   ATP + N-Acetyl-L-glutamate <-> ADP + n-acetylglutamyl-phosphate  (cytosol)
   Genes: 1601_._17_._peg_._1073 or 1601_._17_._peg_._1073

15. N-acetyl-L-glutamate-5-semialdehyde:NADP+ 5-oxidoreductase (phosphrylating) (rxn02465_c), EC 1.2.1.38
   NADPH + H+ + n-acetylglutamyl-phosphate -> NADP + Phosphate + 2-Acetamido-5-oxopentanoate  (cytosol)
   Genes: 1601_._17_._peg_._1075

16. carbamoyl-phosphate:N2-acetyl-L-ornithine carbamoyltransferase (rxn05012_c), EC 2.1.3.9
   Carbamoylphosphate + N-Acetylornithine -> Phosphate + H+ + N-Acetyl-L-citrulline  (cytosol)
   Genes: 1601_._17_._peg_._1571

17. 4-aminobutanal:NAD+ 1-oxidoreductase (rxn01851_c), EC 1.2.1.-, 1.2.1.19, 1.2.1.3
   H2O + NAD + 4-Aminobutanal -> NADH + 2 H+ + GABA  (cytosol)
   Genes: 1601_._17_._peg_._1825

18. rxn05126 (rxn05126_c), EC 1.2.1.-
   H2O + NAD + gamma-glutamyl-gamma-butyraldehyde -> NADH + 2 H+ + gamma-Glutamyl-GABA  (cytosol)
   Genes: 1601_._17_._peg_._1825